AGORA2 Salmonella enterica subsp enterica serovar Hartford str 2012K 0272: Nucleotide salvage pathway
Organism: Salmonella enterica subsp enterica serovar Hartford str 2012K 0272
4 reactions and 6 genes.

reaction | equation | compartment | EC | gene rule | PMID
Adenine Phosphoribosyltransferase | Adenine + 5-Phospho-alpha-D-ribose 1-diphosphate => AMP + Diphosphate | cytosol | 2.4.2.7, 2.4.2.8 | L092_RS0110960 or WP_000127350.1 | -
Guanine Phosphoribosyltransferase | Guanine + 5-Phospho-alpha-D-ribose 1-diphosphate => GMP + Diphosphate | cytosol | 2.4.2.22, 2.4.2.7, 2.4.2.8 | L092_RS0116025 or L092_RS0113720 | -
Hypoxanthine Phosphoribosyltransferase (Hypoxanthine) | Hypoxanthine + 5-Phospho-alpha-D-ribose 1-diphosphate => IMP + Diphosphate | cytosol | 2.4.2.8 | L092_RS0116025 | -
uracil phosphoribosyltransferase | 5-Phospho-alpha-D-ribose 1-diphosphate + uracil => Diphosphate + UMP | cytosol | 2.4.2.9 | (L092_RS0116540 or WP_000706208.1) and unknown gene | -

Genes: L092_RS0110960, WP_000127350.1, L092_RS0116025, L092_RS0113720, L092_RS0116540, WP_000706208.1